Methionine Metabolism in Lactobacillus parabrevis ATCC 53295 RODS DW
Subsystem of EMBL GEMs Lactobacillus parabrevis ATCC 53295 RODS DW, a genome-scale metabolic model of Lactobacillus parabrevis ATCC 53295 RODS DW. It holds 12 reactions and 6 genes.
The model file names no subsystems; reactions are grouped by the subsystem or pathway that their identifiers have in BiGG, VMH, KEGG or MetaCyc, so a group may be only a fragment of its pathway.

reaction | equation | compartment | EC | gene rule | PMID
AHCYSNS: S-adenosylhomocysteine nucleosidase | S-Adenosyl-L-homocysteine + H2O => Adenine + S-Ribosyl-L-homocysteine | cytosol | 3.2.2.9 | ACEPSU_RS05755 | -
RHCCE: S-ribosylhomocysteine cleavage enzyme | S-Ribosyl-L-homocysteine => 4,5-dihydroxy-2,3-pentanedione + L-Homocysteine | cytosol | 4.4.1.21 | ACEPSU_RS10995 | -
DHPTDCs2: 4,5-dihydroxy-2,3-pentanedione cyclization (spontaneous) | 4,5-dihydroxy-2,3-pentanedione => (2R,4S)-2-methyl-2,4-dihydroxydihydrofuran-3-one | cytosol | - | none (spontaneous) | -
MTHTHFSs: (2R,4S)-2-methyl-2,3,3,4-tetrahydroxytetrahydrofuran synthesis (spontaneous) | H2O + (2R,4S)-2-methyl-2,4-dihydroxydihydrofuran-3-one => (2R,4S)-2-methyl-2,3,3,4-tetrahydroxytetrahydrofuran | cytosol | - | none (spontaneous) | -
CYSTS: Cystathionine beta synthase | L-Homocysteine + L-Serine => L-Cystathionine + H2O | cytosol | 4.2.1.22 | - | -
CYSTL: Cystathionine b-lyase | L-Cystathionine + H2O => L-Homocysteine + Ammonium + Pyruvate | cytosol | 4.4.1.8 | WP_020088949.1 | -
METS: Methionine synthase | 5-Methyltetrahydrofolate + L-Homocysteine => H+ + L-Methionine + 5,6,7,8-Tetrahydrofolate | cytosol | 2.1.1.13 | WP_020088439.1 | -
METAT: Methionine adenosyltransferase | ATP + H2O + L-Methionine => S-Adenosyl-L-methionine + Phosphate + Diphosphate | cytosol | 2.5.1.6 | metK | -
METOX1s: Methionine oxidation (spontaneous) | Hydrogen peroxide + L-Methionine => H2O + L-Methionine Sulfoxide | cytosol | - | none (spontaneous) | -
METSOXR1: L-methionine-S-oxide reductase | L-Methionine Sulfoxide + Reduced thioredoxin => H2O + L-Methionine + Oxidized thioredoxin | cytosol | 1.8.4.14 | WP_020088630.1 | -
METOX2s: Methionine oxidation 2 (spontaneous) | Hydrogen peroxide + L-Methionine => H2O + L-methionine-R-sulfoxide | cytosol | - | none (spontaneous) | -
METSOXR2: L-methionine-R-sulfoxide reductase | L-methionine-R-sulfoxide + Reduced thioredoxin => H2O + L-Methionine + Oxidized thioredoxin | cytosol | 1.8.4.14 | WP_020088630.1 | -